BiGGr 562_13780: Nitrogen metabolism
Organism: Escherichia coli (genome 562.13780)
14 reactions and 12 genes.
The model file names no subsystems; reactions are grouped by the subsystem or pathway that their identifiers have in BiGG, VMH, KEGG or MetaCyc, so a group may be only a fragment of its pathway.

- CO2 + H2O <-> hydron + hydrogencarbonate in the cytosol. HCO3 equilibration reaction, encoded by COJAGOOJ_03217 or COJAGOOJ_02983.
- cyanate + 3 hydron + hydrogencarbonate -> 2 CO2 + ammonium in the cytosol. Cyanate aminohydrolase (EC 4.2.1.104), encoded by COJAGOOJ_02982.
- H2O + 2 hydron + (-)-ureidoglycolate -> CO2 + glyoxylate + 2 ammonium in the cytosol. Ureidoglycolate hydrolase (EC 3.5.1.116, 3.5.3.19), encoded by COJAGOOJ_02829.
- ATP(4-) + CO2 + ammonium <-> ADP(3-) + carbamoyl phosphate(2-) + 2 hydron in the cytosol. Carbamate kinase (EC 2.7.2.2), encoded by COJAGOOJ_02814.
- hydron + NADH(2-) + 2 nitric oxide -> H2O + dinitrogen oxide + NAD(1-) in the cytosol. NADH:flavorubredoxin oxidoreductase (EC 1.7.1.14), encoded by COJAGOOJ_00563 and COJAGOOJ_00564.
- allantoate + H2O + 2 hydron -> CO2 + ammonium + (S)-2-ureidoglycine zwitterion in the cytosol. Allantoate amidinohydrolase, encoded by GAP.
- H2O + (S)-2-ureidoglycine zwitterion -> ammonium + (-)-ureidoglycolate in the cytosol. ureidoglycine aminohydrolase, encoded by COJAGOOJ_02819.
- 1-(5-hydroxy-2-oxo-2,3-dihydroimidazol-4-yl)urea + H2O -> allantoate + hydron in the cytosol. allantoinase (EC 3.5.2.5), encoded by COJAGOOJ_02822.
- NADPH(4-) + 2 nitric oxide + 2 dioxygen -> hydron + NADP(3-) + 2 nitrate in the cytosol. nitric oxide dioxygenase (EC 1.14.12.17), encoded by COJAGOOJ_00710.
- NADH(2-) + 2 nitric oxide + 2 dioxygen -> hydron + NAD(1-) + 2 nitrate in the cytosol. nitric oxide dioxygenase (EC 1.14.12.17), encoded by COJAGOOJ_00710.
- dopaminium(1+) + H2O + dioxygen -> 3,4-dihydroxyphenylacetaldehyde + hydrogen peroxide + ammonium in the periplasm. 4-(2-Aminoethyl)-1,2-benzenediol:oxygen oxidoreductase(deaminating)(flavin-containing) (EC 1.4.3.21, 1.4.3.4, 1.4.9.2), encoded by COJAGOOJ_02016.
- H2O + dioxygen + tyraminium -> (4-hydroxyphenyl)acetaldehyde + hydrogen peroxide + ammonium in the periplasm. Tyramine:oxygen oxidoreductase(deaminating)(flavin-containing) (periplasm) (EC 1.4.3.21, 1.4.3.22, 1.4.3.4), encoded by COJAGOOJ_02016.
- H2O + dioxygen + 2-phenylethanaminium -> hydrogen peroxide + ammonium + phenylacetaldehyde in the periplasm. Phenethylamine oxidase (EC 1.4.3.21, 1.4.3.22, 1.4.3.4), encoded by COJAGOOJ_02016.
- oxalurate + phosphate -> carbamoyl phosphate(2-) + oxamate in the cytosol. oxamate transcarbamoylase (EC 2.1.3.5), no gene assigned.

Genes: COJAGOOJ_03217, COJAGOOJ_02983, COJAGOOJ_02822, COJAGOOJ_02982, COJAGOOJ_02829, COJAGOOJ_02814, COJAGOOJ_00710, COJAGOOJ_00563, COJAGOOJ_00564, COJAGOOJ_02016, COJAGOOJ_02819, GAP